Path2Models BMID000000142249: Cyanoamino acid metabolism
Organism: Bacillus subtilis subsp. subtilis 6051-HGW
5 reactions and 9 genes.
The model assigns no subsystems; reactions are grouped by the KEGG pathway of their KEGG reaction, so a group may be only a fragment of its pathway. Arrows are two-way because the pipeline did not curate directions.

1. 5,10-Methylenetetrahydrofolate:glycine hydroxymethyltransferase (MNXR2619_i), EC 2.1.2.1
   (6R)-5,10-methylenetetrahydrofolate + H2O + glycine ⇌ L-serine + (6S)-5,6,7,8-tetrahydrofolate  (intracellular)
   Genes: BSU6051_36900 or BSU6051_24570
   KEGG R00945

2. (5-Glutamyl)-peptide:amino-acid 5-glutamyltransferase (MNXR41383_i), EC 2.3.2.2
   H2O + gamma-Glutamyl-beta-cyanoalanine ⇌ H(+) + 3-cyano-L-alaninate + L-glutamate  (intracellular)
   Genes: BSU6051_18410 or BSU6051_36100
   KEGG R03970

3. gamma-Glutamyl-beta-aminopropiononitrile amidohydrolase (MNXR59575_i), EC 2.3.2.2
   H2O + gamma-glutamyl-beta-aminopropiononitrile ⇌ β-aminopropionitrile + L-glutamate  (intracellular)
   Genes: BSU6051_18410 or BSU6051_36100
   KEGG R03971

4. L-Asparagine amidohydrolase (MNXR842_i), EC 3.5.1.1, 3.5.1.38, 3.5.5.4
   NH4(+) + L-aspartate(1-) ⇌ L-asparagine zwitterion + H2O  (intracellular)
   Genes: BSU6051_02690 or BSU6051_23580 or BSU6051_10790 or BSU6051_30540 or BSU6051_39920
   KEGG R00485

5. L-aspartate:ammonia ligase (AMP-forming) (MNXR844_i), EC 6.3.1.1, 6.3.5.4
   H(+) + diphosphate(3-) + AMP + L-asparagine zwitterion ⇌ NH4(+) + ATP + L-aspartate(1-)  (intracellular)
   Genes: BSU6051_02690 or BSU6051_10790 or BSU6051_23580 or BSU6051_30540 or BSU6051_39920
   KEGG R00483

Genes: BSU6051_02690, BSU6051_23580, BSU6051_10790, BSU6051_30540, BSU6051_39920, BSU6051_36900, BSU6051_24570, BSU6051_18410, BSU6051_36100